NAD metabolism in Peptoniphilus lacrimalis DSM 7455
Subsystem of AGORA2 Peptoniphilus lacrimalis DSM 7455, a genome-scale metabolic model of Peptoniphilus lacrimalis DSM 7455, version 2.01. It holds 16 reactions and 13 genes.
Reactions are grouped by the subsystem they have in other AGORA2 strains.

- L-aspartate + H2O + O2 → Hydrogen peroxide + Ammonium + Oxaloacetate in the cytoplasm. L-aspartate oxidase (EC 1.4.3.16), encoded by g.29655.CDS.507.
- L-aspartate + O2 → Hydrogen peroxide + H+ + Iminoaspartate in the cytoplasm. L-aspartate oxidase (EC 1.4.3.16), encoded by 1122949.3.597.peg.
- Dihydroxyacetone phosphate + Iminoaspartate → 2 H2O + phosphate + quinolinate(2-) in the cytoplasm. quinolinate synthase (EC 4.1.99.-), encoded by 1122949.3.596.peg.
- 2 H+ + 5-Phospho-alpha-D-ribose 1-diphosphate + quinolinate(2-) → CO2 + Nicotinate D-ribonucleotide + Diphosphate in the cytoplasm. Nicotinate-Nucleotide Diphosphorylase (Carboxylating) (EC 2.4.2.19), encoded by 1122949.3.598.peg.
- ATP + H+ + Nicotinate D-ribonucleotide → Deamino-NAD+ + Diphosphate in the cytoplasm. Nicotinate-Nucleotide Adenylyltransferase (EC 2.7.7.1, 2.7.7.18), encoded by 1122949.3.181_4.peg.
- ATP + Deamino-NAD+ + Ammonium → AMP + H+ + NAD+ + Diphosphate in the cytoplasm. NAD synthase (nh3) (EC 6.3.1.5, 6.3.5.1), encoded by 1122949.3.348.peg.
- 5,6-Dimethylbenzimidazole + Nicotinate D-ribonucleotide → N1-(5-Phospho-alpha-D-ribosyl)-5,6-dimethylbenzimidazole + H+ + Nicotinate in the cytoplasm. Nicotinate-nucleotide dimethylbenzimidazole phosphoribosyltransferase (EC 2.4.2.21), no gene assigned.
- H+ + Nicotinate + 5-Phospho-alpha-D-ribose 1-diphosphate → Nicotinate D-ribonucleotide + Diphosphate in the cytoplasm. NAPRTase (EC 2.4.2.11), encoded by g.29655.CDS.1276.
- H+ + Nicotinate + alpha-D-Ribose 1-phosphate ⇌ Nicotinate D-ribonucleoside + phosphate in the cytoplasm. nucleotide phosphatase (EC 2.4.2.1), encoded by g.29655.CDS.1672.
- L-aspartate + FMN → Reduced FMN + H+ + Iminoaspartate in the cytoplasm. L-aspartate oxidase (EC 1.4.3.16), encoded by 1122949.3.peg.597.
- ATP + NAD+ → ADP + H+ + NADP+ in the cytoplasm. NAD Kinase (EC 2.7.1.23), encoded by g.29655.CDS.80.
- dTTP + NAD+ → dTDP + H+ + NADP+ in the cytoplasm. NAD kinase (dTTP) (EC 2.7.1.23), encoded by g.29655.CDS.80.
- ATP + H+ + NMN → NAD+ + Diphosphate in the cytoplasm. nicotinamide-nucleotide adenylyltransferase (EC 2.7.7.1, 2.7.7.18), encoded by g.29655.CDS.669.
- ADP + H+ + NMN → ATP + N-Ribosylnicotinamide in the cytoplasm. NMN phosphatase (EC 3.1.3.2), encoded by g.29655.CDS.1474.
- phosphate + N-Ribosylnicotinamide ⇌ H+ + Nicotinamide + alpha-D-Ribose 1-phosphate in the cytoplasm. Purine-Nucleoside Phosphorylase (EC 2.4.2.-, 2.4.2.1), encoded by g.29655.CDS.1672.
- H2O + Nicotinamide → Nicotinate + Ammonium in the cytoplasm. nicotinamidase (EC 3.5.1.19), encoded by g.29655.CDS.1537.